Path2Models BMID000000140307: Glycerolipid metabolism
Organism: Streptococcus pneumoniae (strain ATCC BAA-255 / R6)
14 reactions and 16 genes.
The model assigns no subsystems; reactions are grouped by the KEGG pathway of their KEGG reaction, so a group may be only a fragment of its pathway. Arrows are two-way because the pipeline did not curate directions.

1. ATP:(R)-glycerate 3-phosphotransferase (MNXR2756_i), EC 2.7.1.31
   H(+) + 3-phospho-D-glycerate + ADP ⇌ D-glycerate + ATP  (intracellular)
   Genes: spr1034 or MetaCyc_GJC8_1046_MONOMER

2. UDPglucose:1,2-diacylglycerol 3-D-glucosyltransferase (MNXR57071_i), EC 2.4.1.157
   H(+) + UDP + 3-D-Glucosyl-1,2-diacylglycerol ⇌ UDP-D-glucose(2-) + 1,2-diacyl-sn-glycerol  (intracellular)
   Genes: spr0982

3. ATP:1,2-diacylglycerol 3-phosphotransferase (MNXR1417_i), EC 2.7.1.107
   H(+) + a 1,2-diacylglycerol-3-phosphate + ADP ⇌ ATP + 1,2-diacyl-sn-glycerol  (intracellular)
   Genes: spr0870 or MetaCyc_GJC8_881_MONOMER

4. 1,2-diacyl-sn-glycerol 3-phosphate phosphohydrolase (MNXR4097_i), EC 3.1.3.4, 3.1.3.81
   1,2-diacyl-sn-glycerol + phosphate ⇌ a 1,2-diacylglycerol-3-phosphate + H2O  (intracellular)
   Genes: spr0870

5. acyl-CoA:1-acyl-sn-glycerol-3-phosphate 2-O-acyltransferase (MNXR7806_i), EC 2.3.1.51
   a 1,2-diacylglycerol-3-phosphate + CoA ⇌ 1-acyl-sn-glycerol 3-phosphate + acyl-CoA  (intracellular)
   Genes: spr1465

6. acyl-CoA:sn-glycerol-3-phosphate 1-O-acyltransferase (MNXR6027_i), EC 2.3.1.15
   CoA + 1-acyl-sn-glycerol 3-phosphate ⇌ acyl-CoA + sn-glycerol 3-phosphate(2-)  (intracellular)
   Genes: spr0037 or spr0755 or MetaCyc_GJC8_44_MONOMER or MetaCyc_GJC8_762_MONOMER

7. ATP:glycerol 3-phosphotransferase (MNXR2771_i), EC 2.7.1.30
   H(+) + sn-glycerol 3-phosphate(2-) + ADP ⇌ ATP + alditol  (intracellular)
   Genes: spr1991 or MetaCyc_GJC8_2057_MONOMER

8. glycerol:NAD+ 2-oxidoreductase (MNXR2755_i), EC 1.1.1.1, 1.1.1.14, 1.1.1.287, 1.1.1.6, 1.1.99.22
   H(+) + NADH(2-) + glycerone ⇌ NAD(+) + alditol  (intracellular)
   Genes: spr0234 or MetaCyc_GJC8_241_MONOMER

9. glycerol:NADP+ 2-oxidoreductase (glycerone-forming) (MNXR6857_i), EC 1.1.1.-, 1.1.1.156
   H(+) + glycerone + NADPH ⇌ NADP(+) + alditol  (intracellular)
   Genes: spr0234

10. sn-glycerol-3-phosphate phosphohydrolase (MNXR2452_i), EC 3.1.3.21
   H2O + sn-glycerol 3-phosphate(2-) ⇌ alditol + phosphate  (intracellular)
   Genes: spr1991

11. 1-acylglycerol acylhydrolase (MNXR26352_i), EC 3.1.1.23, 3.1.1.79
   H2O + a monoacylglycerol ⇌ H(+) + fatty acid anion + alditol  (intracellular)

12. triacylglycerol acylhydrolase (MNXR32817_i), EC 3.1.1.3, 3.1.1.34, 3.1.1.79
   H2O + a triacylglycerol ⇌ H(+) + 1,2-diacyl-sn-glycerol + fatty acid anion  (intracellular)
   Genes: MetaCyc_GJC8_546_MONOMER

13. Digalactosyl-diacylglycerol galactohydrolase (MNXR36039_i), EC 3.2.1.22
   3-[alpha-D-galactosyl-(1->6)-beta-D-galactosyl]-1,2-diacyl-sn-glycerol + H2O ⇌ D-galactopyranose + 1,2-diacyl-3-beta-D-galactosyl-sn-glycerol  (intracellular)
   Genes: spr1713

14. ATP:glycerone phosphotransferase (MNXR1537_i), EC 2.7.1.29
   H(+) + ADP + glycerone phosphate ⇌ ATP + glycerone  (intracellular)